One subsystem of Generated by homology with MetaCyc database (JunGeng/Microbiota-D3), a genome-scale metabolic model of Edwardsiella tarda: 3 reactions and 1 gene.

1. 4alpha-carboxy-stigmasta-7,24(241)-dien-3beta-ol dehydrogenase/C4-decarboxylase
   4alpha-carboxy-stigmasta-7,24(241)-dien-3beta-ol + NAD+ → CO2 + avenastenone + NADH  (system)
   Genes: K8O98_RS12685 [WP_005287693.1]

2. 4alpha-carboxy-ergosta-7,24(241)-dien-3beta-ol hydroxysteroid dehydrogenase / C4-decarboxylase;3beta-hydroxysteroid dehydrogenase/C4-decarboxylase
   4alpha-carboxy-ergosta-7,24(241)-dien-3beta-ol + NAD+ → CO2 + episterone + NADH  (system)
   Genes: K8O98_RS12685 [WP_005287693.1]

3. 3beta-hydroxysteroid dehydrogenase/C4-decarboxylase;3beta-hydroxysteroid dehydrogenase / C4-decarboxylase
   4alpha-carboxy-4beta,14alpha-dimethyl-9beta,19-cyclo-5alpha-ergost-24(241)-en-3beta-ol + NAD+ → CO2 + cycloeucalenone + NADH  (system)
   Genes: K8O98_RS12685 [WP_005287693.1]

Subsystem: plant sterol biosynthesis